AGORA2 Lachnospira multipara LB2003: Pyruvate metabolism
Organism: Lachnospira multipara LB2003
14 reactions and 16 genes.
Reactions are grouped by the subsystem they have in other AGORA2 strains.

1. acetaldehyde dehydrogenase (acetylating) (ACALD), EC 1.2.1.10
   Acetaldehyde + CoA + NAD+ ⇌ Acetyl-CoA + H+ + NADH  (cytoplasm)
   Genes: T537_RS0104520

2. Acetyl-CoA:carbon-dioxide ligase (ADP-forming) (ACCOACL), EC 6.4.1.2
   Acetyl-CoA + Carboxybiotin-carboxyl-carrier protein → Holocarboxylase (biotin covalent bound to Lys residue of apoC) + Malonyl-CoA  (cytoplasm)
   Genes: (T537_RS0108725 or T537_RS0102160) and (T537_RS0102160 or T537_RS0108720)

3. Pyruvate-flavodoxin oxidoreductase (EC 1.2.7.-) (POR4), EC 1.2.7.1
   Acetyl-CoA + CO2 + Reduced ferredoxin ⇌ CoA + Oxidized ferredoxin + H+ + Pyruvate  (cytoplasm)
   Genes: T537_RS0105615

4. pyruvate formate lyase (PFL), EC 2.3.1.54
   CoA + Pyruvate → Acetyl-CoA + Formate  (cytoplasm)
   Genes: T537_RS0107535 or T537_RS0107515

5. phosphotransacetylase (PTAr), EC 2.3.1.8
   Acetyl-CoA + phosphate ⇌ Acetyl phosphate + CoA  (cytoplasm)
   Genes: T537_RS0101450

6. acetate kinase (ACKr), EC 2.7.2.1
   Acetate + ATP ⇌ Acetyl phosphate + ADP  (cytoplasm)
   Genes: T537_RS0101455

7. alcohol dehydrogenase (glycerol) (ALCD19), EC 1.1.1.1
   D-Glyceraldehyde + H+ + NADH ⇌ Glycerol + NAD+  (cytoplasm)
   Genes: T537_RS0104520 or T537_RS11870

8. alcohol dehydrogenase (butanol) (ALCD4), EC 1.1.1.-
   butanol + NAD+ ⇌ Butanal + H+ + NADH  (cytoplasm)
   Genes: unknown gene and T537_RS0108530

9. Hydroxyacylglutathione Hydrolase (GLYOX), EC 3.1.2.6
   H2O + (R)-S-lactoylglutathionate(1-) → Reduced glutathione + H+ + D-lactate  (cytoplasm)
   Genes: T537_RS0109185

10. L-Lactate dehydrogenase, irreversible (L_LACD)
   2 Ferricytochrome c + L-lactate → 2 Ferrocytochrome C + 2 H+ + Pyruvate  (cytoplasm)
   Genes: T537_RS0111610 or T537_RS0111005

11. L-Lactate dehydrogenase (ubiquinone) (L_LACD2), EC 1.1.2.3
   L-lactate + Ubiquinone-8 → Pyruvate + Ubiquinol-8  (cytoplasm)
   Genes: T537_RS0111005 or T537_RS0111610

12. L-Lactate dehydrogenase (menaquinone) (L_LACD3), EC 1.1.2.3
   L-lactate + Menaquinone 8 → Menaquinol 8 + Pyruvate  (cytoplasm)
   Genes: T537_RS0111005 or T537_RS0111610

13. Malic Enzyme (NADP) (ME2), EC 1.1.1.40
   L-malate + NADP+ → CO2 + NADPH + Pyruvate  (cytoplasm)
   Genes: T537_RS0102580

14. Methylglyoxal Synthase (MGSA), EC 4.2.3.3
   Dihydroxyacetone phosphate → methylglyoxal + phosphate  (cytoplasm)
   Genes: T537_RS0101765